Pentose and glucuronate interconversions in Gardnerella vaginalis ATCC 14018 = JCM 11026
Subsystem of 585528.11 (emmamglass/Gardnerella_Pangenome), a genome-scale metabolic model of Gardnerella vaginalis ATCC 14018 = JCM 11026. It holds 7 reactions and 7 genes.
The model file names no subsystems; reactions are grouped by the subsystem or pathway that their identifiers have in BiGG, VMH, KEGG or MetaCyc, so a group may be only a fragment of its pathway.
The model names genes by KEGG entries, such as lpl:lp_3556. These are probably homologs, not this organism's own genes.

1. ATP:D-ribulose 5-phosphotransferase, EC 2.7.1.16
   alpha-D-Ribulose + ATP <=> D-Ribulose5-phosphate + ADP + H+  (cytosol)
   Genes: lpl:lp_3556

2. 2-Dehydro-3-Deoxy-D-Pentonate Glycolaldehyde-Lyase (Pyruvate-Forming), EC 4.1.2.28
   2-Dehydro-3-deoxy-D-xylonate <=> Pyruvate + Glycolaldehyde  (cytosol)
   Genes: gvg:HMPREF0421_20691 or est:DN752_12410

3. L-Arabinose aldose-ketose-isomerase, EC 5.3.1.4
   alpha-L-Arabinose <=> L-Ribulose  (cytosol)
   Genes: gvg:HMPREF0421_20374

4. ATP:L-ribulose 5-phosphotransferase, EC 2.7.1.16
   L-Ribulose + ATP <=> L-ribulose-5-phosphate + ADP + H+  (cytosol)
   Genes: lpl:lp_3556

5. L-ribulose-5-phosphate 4-epimerase, EC 5.1.3.4
   L-ribulose-5-phosphate <=> D-Xylulose5-phosphate  (cytosol)
   Genes: gvg:HMPREF0421_20373

6. Xylulokinase, EC 2.7.1.17
   D-Lyxulose + ATP <=> ADP + H+ + D-Xylulose5-phosphate  (cytosol)
   Genes: gvg:HMPREF0421_21244

7. GALU, EC 2.7.7.9
   UTP + Glucose-1-phosphate <=> PPi + UDP-glucose  (cytosol)
   Genes: gvh:HMPREF9231_0746

Genes: lpl:lp_3556, gvg:HMPREF0421_20691, est:DN752_12410, gvg:HMPREF0421_20374, gvg:HMPREF0421_20373, gvg:HMPREF0421_21244, gvh:HMPREF9231_0746